A KEGG organism pathway
Organism: Lactococcus lactis subsp. lactis KF147 (Prokaryotes > Bacteria > Bacilli > Lactococcus)
Derived from the reference map by orthology, which does not show that the pathway is active here.

Reactions:
- 4-Methylcatechol => 2-Hydroxy-5-methyl-cis,cis-muconic semialdehyde. 4-Methylcatechol + Oxygen <=> 2-Hydroxy-5-methyl-cis,cis-muconic semialdehyde (R05295, EC 1.13.11.2). Catalysed by catechol 2,3-dioxygenase: LLKF_0912.
- 2-Hydroxy-5-methyl-cis,cis-muconate <=> 2-Oxo-5-methyl-cis-muconate (R05389, EC 5.3.2.6). Catalysed by 4-oxalocrotonate tautomerase: xylH (LLKF_0553).
- 2,3-Dihydroxytoluene => 2-Hydroxy-6-keto-2,4-heptadienoate. 2,3-Dihydroxytoluene + Oxygen <=> 2-Hydroxy-6-keto-2,4-heptadienoate (R04089, EC 1.13.11.2). Catalysed by catechol 2,3-dioxygenase: LLKF_0912.

This pathway is Xylene degradation - Lactococcus lactis subsp. lactis KF147.
KEGG pathway llk00622
Class: Metabolism > Xenobiotics biodegradation and metabolism
